Thiamine metabolism in Chlamydomonas reinhardtii
Subsystem of pso_input (HerbertYao/algal-pcFBA), a genome-scale metabolic model of Chlamydomonas reinhardtii. It holds 9 reactions and 8 genes.

- 5-amino-1-(5-phospho-D-ribosyl)imidazole [cytosol] + S-Adenosyl-L-methionine [cytosol] + 4.2735 enzyme_AMPMPFL → 4-Amino-2-methyl-5-phosphomethylpyrimidine [cytosol] + Carbon monoxide [cytosol] + 5'-Deoxyadenosine [cytosol] + Formate [cytosol] + H+ [cytosol] + L-Methionine [cytosol] + 4.2735 enzyme_AMPMPFL_rev. 5-amino-1-(5-phospho-D-ribosyl)imidazole formate-lyase (decarboxylating), encoded by Cre05.g240850.t1.2.
- 4-Amino-2-methyl-5-phosphomethylpyrimidine [cytosol] + ATP [cytosol] + 4.2735 enzyme_AMPMPPT → ADP [cytosol] + 2-Methyl-4-amino-5-hydroxymethylpyrimidine diphosphate [cytosol] + 4.2735 enzyme_AMPMPPT_rev. ATP:4-amino-2-methyl-5-phosphomethylpyrimidine phosphotransferase, encoded by Cre08.g365600.t1.2.
- 2-Methyl-4-amino-5-hydroxymethylpyrimidine diphosphate [cytosol] + 2-(2-Carboxy-4-methylthiazol-5-yl)ethyl phosphate [cytosol] + 2 H+ [cytosol] + 4.2735 enzyme_AMPMPPMT → CO2 [cytosol] + Diphosphate [cytosol] + Thiamine monophosphate [cytosol] + 4.2735 enzyme_AMPMPPMT_rev. 2-Methyl-4-amino-5-hydroxymethylpyrimidine diphosphate 2-methyl-4-aminopyrimidine-5-methenyltransferase, encoded by Cre08.g365600.t1.2.
- L-Cysteine [mitochondria] + Glycine [mitochondria] + NAD+ [mitochondria] + 4.2735 enzyme_TTS → ADP-5-ethyl-4-methylthiazole-2-carboxylate [mitochondria] + L-Alanine [mitochondria] + 3 H2O [mitochondria] + Nicotinamide [mitochondria] + 4.2735 enzyme_TTS_rev. Thiamine thiazole synthase, encoded by Cre04.g214150.t1.1.
- ADP-5-ethyl-4-methylthiazole-2-carboxylate [mitochondria] + H2O [mitochondria] + 4.2735 enzyme_ADPEMTCH → AMP [mitochondria] + 2-(2-Carboxy-4-methylthiazol-5-yl)ethyl phosphate [mitochondria] + 2 H+ [mitochondria] + 4.2735 enzyme_ADPEMTCH_rev. nudix hydrolase, encoded by Cre04.g214150.t1.1.
- ATP [cytosol] + 4-Methyl-5-(2'-hydroxyethyl)-thiazole [cytosol] + 4.2735 enzyme_MHETK → ADP [cytosol] + H+ [cytosol] + 4-Methyl-5-(2-phosphoethyl)thiazole [cytosol] + 4.2735 enzyme_MHETK_rev. hydroxyethylthiazole kinase, encoded by Cre06.g255350.t1.2.
- ATP [cytosol] + Thiamine [cytosol] + 4.2735 enzyme_TMDPT → AMP [cytosol] + H+ [cytosol] + Thiamine diphosphate [cytosol] + 4.2735 enzyme_TMDPT_rev. ATP:thiamine diphosphotransferase, encoded by Cre01.g040050.t1.1 or Cre13.g582201.t1.1.
- ATP [cytosol] + Thiamine diphosphate [cytosol] + 4.2735 enzyme_THMPPPT → ADP [cytosol] + Thiamine triphosphate [cytosol] + 4.2735 enzyme_THMPPPT_rev. ATP:thiamine-diphosphate phosphotransferase, encoded by Cre01.g040050.t1.1 or Cre13.g582201.t1.1.
- H2O [cytosol] + Thiamine diphosphate [cytosol] + 4.2735 enzyme_TMDPH → H+ [cytosol] + Phosphate [cytosol] + Thiamine monophosphate [cytosol] + 4.2735 enzyme_TMDPH_rev. Thiamin diphosphate phosphohydrolase, encoded by Cre16.g682050.t1.1 or Cre16.g682050.t2.1.

Genes: Cre05.g240850.t1.2, Cre08.g365600.t1.2, Cre04.g214150.t1.1, Cre06.g255350.t1.2, Cre01.g040050.t1.1, Cre13.g582201.t1.1, Cre16.g682050.t1.1, Cre16.g682050.t2.1